Riboflavin metabolism - Mesorhizobium sp. PAMC28654
KEGG pathway mesi00740
Organism: Mesorhizobium sp. PAMC28654 (Prokaryotes > Bacteria > Alphaproteobacteria > Mesorhizobium)
The steps and any description are KEGG's general ones. This genome's genes are matched to them by orthology.
Only part of this genome's gene assignments is listed here.
Class: Metabolism > Metabolism of cofactors and vitamins

Reactions
- GTP => 2,5-Diamino-6-(5-phospho-D-ribosylamino)pyrimidin-4(3H)-one. GTP + 4 H2O <=> Formate + 2,5-Diamino-6-(5-phospho-D-ribosylamino)pyrimidin-4(3H)-one + 2 Orthophosphate (R00425, EC 3.5.4.25). Catalysed by 3,4-dihydroxy 2-butanone 4-phosphate synthase / GTP cyclohydrolase II: ribB (LGH82_11080).
- 2,5-Diamino-6-(5-phospho-D-ribosylamino)pyrimidin-4(3H)-one => 5-Amino-6-(5'-phosphoribosylamino)uracil. 2,5-Diamino-6-(5-phospho-D-ribosylamino)pyrimidin-4(3H)-one + H2O <=> 5-Amino-6-(5'-phosphoribosylamino)uracil + Ammonia (R03459, EC 3.5.4.26). Catalysed by diaminohydroxyphosphoribosylaminopyrimidine deaminase / 5-amino-6-(5-phosphoribosylamino)uracil reductase: ribD (LGH82_08050).
- 5-Amino-6-(5'-phosphoribosylamino)uracil => 5-Amino-6-(5'-phospho-D-ribitylamino)uracil. 5-Amino-6-(5'-phospho-D-ribitylamino)uracil + NADP+ <=> 5-Amino-6-(5'-phosphoribosylamino)uracil + NADPH + H+ (R03458, EC 1.1.1.193). Catalysed by diaminohydroxyphosphoribosylaminopyrimidine deaminase / 5-amino-6-(5-phosphoribosylamino)uracil reductase: ribD.
- D-Ribulose 5-phosphate => L-3,4-Dihydroxybutan-2-one 4-phosphate. D-Ribulose 5-phosphate <=> L-3,4-Dihydroxybutan-2-one 4-phosphate + Formate (R07281, EC 4.1.99.12). Catalysed by 3,4-dihydroxy 2-butanone 4-phosphate synthase / GTP cyclohydrolase II: ribB.
- Reduced FMN => Dimethylbenzimidazole. Reduced FMN + Oxygen <=> Dimethylbenzimidazole + D-Erythrose 4-phosphate + H2O (R09083, EC 1.13.11.79). Catalysed by 5,6-dimethylbenzimidazole synthase: bluB (LGH82_09265).
- FMN => Reduced FMN. Reduced FMN + NADP+ <=> FMN + NADPH + H+ (R05706, EC 1.5.1.38). Catalysed by FMN reductase: msuE (LGH82_11840).
